Plant polysaccharide degradation in Listeria monocytogenes ATCC 19117
Subsystem of Listeria monocytogenes ATCC 19117 (complicatedZ/CGP), a genome-scale metabolic model of Listeria monocytogenes ATCC 19117. It holds 3 reactions and 11 genes.

1. UDP-apiose:apigenin 7-O-beta-D-glucoside 2-O-beta-D-apiofuranosyltransferase
   Apigenin 7-O-beta-D-glucoside + UDP-apiose ⇌ Apigenin 7-O-[beta-D-apiosyl-(1->2)-beta-D-glucoside] + H+ + UDP  (cytosol)
   Genes: ATE45_RS10170

2. ATP:L-arabinose 1-phosphotransferase
   L-arabinose + ATP ⇌ ADP + beta-L-Arabinose 1-phosphate  (cytosol)
   Genes: ATE45_RS02405 or WP_003725796.1

3. sucrose hydrolyzing enzyme, EC 3.2.1.26
   H2O + Sucrose → D-Fructose + D-glucose  (cytosol)
   Genes: ATE45_RS03420 or (ATE45_RS04650 or ATE45_RS12715 or ATE45_RS12705 or WP_003734398.1 or WP_003734604.1 or WP_003727645.1) or WP_003724688.1
   MetaNetX MNXR93687

Genes: ATE45_RS10170, ATE45_RS02405, WP_003725796.1, ATE45_RS03420, ATE45_RS04650, ATE45_RS12715, ATE45_RS12705, WP_003734398.1, WP_003734604.1, WP_003727645.1, WP_003724688.1